One subsystem of bin22.mdl (vicru93/Community-scale-metabolic-modelling-in-AD), a genome-scale metabolic model of an organism or community that the file does not name: 14 reactions and 30 genes.
The model file names no subsystems; reactions are grouped by the subsystem or pathway that their identifiers have in BiGG, VMH, KEGG or MetaCyc, so a group may be only a fragment of its pathway.

- NADP + 2,3-Dihydroxy-3-methylvalerate <=> NADPH + H+ + (R)-3-Hydroxy-3-methyl-2-oxopentanoate in the cytosol. (R)-2,3-Dihydroxy-3-methylpentanoate:NADP+ oxidoreductase (isomerizing) (EC 1.1.1.86), encoded by bin22.fa_assembly.RAST.CDS.1429 or (bin22.fa_assembly.RAST.CDS.1429_mRNA and bin22.fa_assembly.RAST.CDS.1429).
- 2-Aceto-2-hydroxybutanoate <=> (R)-3-Hydroxy-3-methyl-2-oxopentanoate in the cytosol. (S)-2-Aceto-2-hydroxybutanoate:NADP+ oxidoreductase (isomerizing) (EC 1.1.1.86, 5.4.99.3), encoded by bin22.fa_assembly.RAST.CDS.1429 or (bin22.fa_assembly.RAST.CDS.1429_mRNA and bin22.fa_assembly.RAST.CDS.1429).
- 3-Isopropylmalate <=> H2O + 2-Isopropylmaleate in the cytosol. 3-Isopropylmalate hydro-lyase (EC 4.2.1.33), encoded by bin22.fa_assembly.RAST.CDS.1541_mRNA and bin22.fa_assembly.RAST.CDS.1540_mRNA and bin22.fa_assembly.RAST.CDS.1541 and bin22.fa_assembly.RAST.CDS.1540.
- 2-Isopropylmalate <=> H2O + 2-Isopropylmaleate in the cytosol. 2-Isopropylmalate hydro-lyase (EC 4.2.1.33), encoded by (bin22.fa_assembly.RAST.CDS.1541_mRNA and bin22.fa_assembly.RAST.CDS.1541) or (bin22.fa_assembly.RAST.CDS.1540 and bin22.fa_assembly.RAST.CDS.1540_mRNA).
- NAD + 3-Isopropylmalate <=> NADH + H+ + 2-isopropyl-3-oxosuccinate in the cytosol. 3-Isopropylmalate:NAD+ oxidoreductase (EC 1.1.1.85), encoded by bin22.fa_assembly.RAST.CDS.1542_mRNA and bin22.fa_assembly.RAST.CDS.1542.
- H+ + 2-isopropyl-3-oxosuccinate => CO2 + 4MOP in the cytosol. 2-Oxo-4-methyl-3-carboxypentanoate decarboxylation, no gene assigned.
- 2,3-Dihydroxy-3-methylvalerate => H2O + 3MOP in the cytosol. (R)-2,3-Dihydroxy-3-methylpentanoate hydro-lyase (EC 4.2.1.9), encoded by bin22.fa_assembly.RAST.CDS.1306 and bin22.fa_assembly.RAST.CDS.1946 and bin22.fa_assembly.RAST.CDS.1306_mRNA and bin22.fa_assembly.RAST.CDS.1430 and bin22.fa_assembly.RAST.CDS.1430_mRNA and bin22.fa_assembly.RAST.CDS.1946_mRNA.
- NADH + NH3 + H+ + 3MOP => H2O + NAD + L-Isoleucine in the cytosol. L-Isoleucine:NAD+ oxidoreductase(deaminating) (EC 1.4.1.9), no gene assigned.
- NADH + CO2 + 2-Oxobutyrate <=> NAD + D-erythro-3-Methylmalate in the cytosol. (2R,3S)-3-methylmalate:NAD+ oxidoreductase (EC 1.1.1.85), encoded by bin22.fa_assembly.RAST.CDS.1542_mRNA and bin22.fa_assembly.RAST.CDS.1542.
- NADP + 2,3-Dihydroxy-isovalerate <=> NADPH + H+ + 2-Oxo-3-hydroxyisovalerate in the cytosol. (R)-2,3-Dihydroxy-3-methylbutanoate:NADP+ oxidoreductase (isomerizing) (EC 1.1.1.86), encoded by bin22.fa_assembly.RAST.CDS.1429 or (bin22.fa_assembly.RAST.CDS.1429_mRNA and bin22.fa_assembly.RAST.CDS.1429).
- Pyruvate + H+ + 2-Oxobutyrate => CO2 + 2-Aceto-2-hydroxybutanoate in the cytosol. pyruvate:2-oxobutanoate acetaldehydetransferase (decarboxylating) (EC 2.2.1.6), encoded by bin22.fa_assembly.RAST.CDS.1492_mRNA and bin22.fa_assembly.RAST.CDS.1427_mRNA and bin22.fa_assembly.RAST.CDS.1562_mRNA and bin22.fa_assembly.RAST.CDS.1428_mRNA and bin22.fa_assembly.RAST.CDS.1492 and bin22.fa_assembly.RAST.CDS.1562 and bin22.fa_assembly.RAST.CDS.1775 and bin22.fa_assembly.RAST.CDS.1428 and bin22.fa_assembly.RAST.CDS.1493_mRNA and bin22.fa_assembly.RAST.CDS.1493 and bin22.fa_assembly.RAST.CDS.1775_mRNA and bin22.fa_assembly.RAST.CDS.1427.
- 2 Pyruvate + H+ => CO2 + (2S)-2-hydroxy-2-methyl-3-oxobutanoate in the cytosol. pyruvate:pyruvate acetaldehydetransferase (decarboxylating) (EC 2.2.1.6, 4.1.3.18), encoded by bin22.fa_assembly.RAST.CDS.1492_mRNA and bin22.fa_assembly.RAST.CDS.1427_mRNA and bin22.fa_assembly.RAST.CDS.1562_mRNA and bin22.fa_assembly.RAST.CDS.1428_mRNA and bin22.fa_assembly.RAST.CDS.1492 and bin22.fa_assembly.RAST.CDS.1562 and bin22.fa_assembly.RAST.CDS.1775 and bin22.fa_assembly.RAST.CDS.1428 and bin22.fa_assembly.RAST.CDS.1493_mRNA and bin22.fa_assembly.RAST.CDS.1493 and bin22.fa_assembly.RAST.CDS.1775_mRNA and bin22.fa_assembly.RAST.CDS.1427.
- (2R)-2,3-dihydroxy-3-methylbutanoate => H2O + 3-Methyl-2-oxobutanoate in the cytosol. (R)-2,3-Dihydroxy-3-methylbutanoate hydro-lyase (EC 4.2.1.9), encoded by bin22.fa_assembly.RAST.CDS.1306 and bin22.fa_assembly.RAST.CDS.1946 and bin22.fa_assembly.RAST.CDS.1306_mRNA and bin22.fa_assembly.RAST.CDS.1430 and bin22.fa_assembly.RAST.CDS.1430_mRNA and bin22.fa_assembly.RAST.CDS.1946_mRNA.
- H2O + Acetyl-CoA + 3-Methyl-2-oxobutanoate => CoA + H+ + 2-Isopropylmalate in the cytosol. acetyl-CoA:3-methyl-2-oxobutanoate C-acetyltransferase (thioester-hydrolysing, carboxymethyl-forming) (EC 2.3.3.13, 4.1.3.12), encoded by bin22.fa_assembly.RAST.CDS.1776_mRNA and bin22.fa_assembly.RAST.CDS.895 and bin22.fa_assembly.RAST.CDS.1776 and bin22.fa_assembly.RAST.CDS.895_mRNA.

Subsystem: Valine, leucine and isoleucine biosynthesis